Cardiolipin Biosynthesis CL(16:1(9Z)/22:5(7Z,10Z,13Z,16Z,19Z)/22:5(4Z,7Z,10Z,13Z,16Z)/22:6(4Z,7Z,10Z,13Z,16Z,19Z)) (SMP0078079, PW079095)

Organism: Bos taurus
Category: Metabolic

Description
Cardiolipin (CL) is an important component of the inner mitochondrial membrane where it constitutes about 20% of the total lipid composition. It is essential for the optimal function of numerous enzymes that are involved in mitochondrial energy metabolism. (Wikipedia) Cardiolipin biosynthesis occurs mainly in the mitochondria, but there also exists an alternative synthesis route for CDP-diacylglycerol that takes place in the endoplasmic reticulum. This second route may supplement this pathway. All membrane-localized enzymes are coloured dark green in the image. First, dihydroxyacetone phosphate (or glycerone phosphate) from glycolysis is used by the cytosolic enzyme glycerol-3-phosphate dehydrogenase [NAD(+)] to synthesize sn-glycerol 3-phosphate. Second, the mitochondrial outer membrane enzyme glycerol-3-phosphate acyltransferase esterifies an acyl-group to the sn-1 position of sn-glycerol 3-phosphate to form 1-acyl-sn-glycerol 3-phosphate (lysophosphatidic acid or LPA). Third, the enzyme 1-acyl-sn-glycerol-3-phosphate acyltransferase converts LPA into phosphatidic acid (PA or 1,2-diacyl-sn-glycerol 3-phosphate) by esterifying an acyl-group to the sn-2 position of the glycerol backbone. PA is then transferred to the inner mitochondrial membrane to continue cardiolipin synthesis. Fourth, magnesium-dependent phosphatidate cytidylyltransferase catalyzes the conversion of PA into CDP-diacylglycerol. Fifth, CDP-diacylglycerol--glycerol-3-phosphate 3-phosphatidyltransferase synthesizes phosphatidylglycerophosphate (PGP). Sixth, phosphatidylglycerophosphatase and protein-tyrosine phosphatase dephosphorylates PGP to form phosphatidylglycerol (PG). Last, cardiolipin synthase catalyzes the synthesis of cardiolipin by transferring a phosphatidyl group from a second CDP-diacylglycerol to PG. It requires a divalent metal cation cofactor.

Steps
1. NADH + Dihydroxyacetone phosphate + Hydrogen Ion => NAD + Glycerol 3-phosphate; catalyst: Glycerol-3-phosphate dehydrogenase [NAD(+)], cytoplasmic (GPD1)
2. Palmitoleyl-CoA + Glycerol 3-phosphate => Coenzyme A + LPA(16:1(9Z)/0:0); catalyst: Dihydroxyacetone phosphate acyltransferase (GNPAT)
3. Clupanodonoyl-CoA + LPA(16:1(9Z)/0:0) => Coenzyme A + PA(16:1(9Z)/22:5(7Z,10Z,13Z,16Z,19Z)); catalyst: 1-acyl-sn-glycerol-3-phosphate acyltransferase delta (AGPAT4)
4. Transport: PA(16:1(9Z)/22:5(7Z,10Z,13Z,16Z,19Z)) [Mitochondrial Outer Membrane] => PA(16:1(9Z)/22:5(7Z,10Z,13Z,16Z,19Z)) [Mitochondrial Inner Membrane]
5. PA(16:1(9Z)/22:5(7Z,10Z,13Z,16Z,19Z)) + Cytidine triphosphate => Pyrophosphate + CDP-DG(16:1(9Z)/22:5(7Z,10Z,13Z,16Z,19Z)); catalyst: Phosphatidate cytidylyltransferase 2 (CDS2); EC 2.7.7.41
6. Glycerol 3-phosphate + CDP-DG(16:1(9Z)/22:5(7Z,10Z,13Z,16Z,19Z)) => Cytidine monophosphate + PGP(16:1(9Z)/22:5(7Z,10Z,13Z,16Z,19Z)); catalyst: CDP-diacylglycerol--glycerol-3-phosphate 3-phosphatidyltransferase, mitochondrial (PGS1); EC 2.7.8.5
7. PGP(16:1(9Z)/22:5(7Z,10Z,13Z,16Z,19Z)) + Water => PG(16:1(9Z)/22:5(7Z,10Z,13Z,16Z,19Z)) + Phosphate; catalyst: Protein tyrosine phosphatase, mitochondrial 1 (PTPMT1)
8. CDP-DG(22:5(4Z,7Z,10Z,13Z,16Z)/22:6(4Z,7Z,10Z,13Z,16Z,19Z)) + PG(16:1(9Z)/22:5(7Z,10Z,13Z,16Z,19Z)) => CL(16:1(9Z)/22:5(7Z,10Z,13Z,16Z,19Z)/22:5(4Z,7Z,10Z,13Z,16Z)/22:6(4Z,7Z,10Z,13Z,16Z,19Z)) + Cytidine monophosphate; catalyst: CRLS1 protein (CRLS1)

Linked pathways
Glycolysis via Dihydroxyacetone phosphate

Proteins
Glycerol-3-phosphate dehydrogenase [NAD(+)], cytoplasmic (GPD1, Q5EA88); Phosphatidate cytidylyltransferase 2 (CDS2, A0JNC1); Dihydroxyacetone phosphate acyltransferase (GNPAT, A4IF87); CDP-diacylglycerol--glycerol-3-phosphate 3-phosphatidyltransferase, mitochondrial (PGS1, Q2KJ28); CRLS1 protein (CRLS1, A5PJS7); Protein tyrosine phosphatase, mitochondrial 1 (PTPMT1, Q2NKZ7); 1-acyl-sn-glycerol-3-phosphate acyltransferase delta (AGPAT4, Q5E9R2)

Metabolites
CDP-DG(16:1(9Z)/22:5(7Z,10Z,13Z,16Z,19Z)); CDP-DG(22:5(4Z,7Z,10Z,13Z,16Z)/22:6(4Z,7Z,10Z,13Z,16Z,19Z)); CL(16:1(9Z)/22:5(7Z,10Z,13Z,16Z,19Z)/22:5(4Z,7Z,10Z,13Z,16Z)/22:6(4Z,7Z,10Z,13Z,16Z,19Z)); Clupanodonoyl-CoA; Coenzyme A; Cytidine monophosphate; Cytidine triphosphate; Dihydroxyacetone phosphate; Glycerol 3-phosphate; Hydrogen Ion; LPA(16:1(9Z)/0:0); NAD; NADH; PA(16:1(9Z)/22:5(7Z,10Z,13Z,16Z,19Z)); PG(16:1(9Z)/22:5(7Z,10Z,13Z,16Z,19Z)); PGP(16:1(9Z)/22:5(7Z,10Z,13Z,16Z,19Z)); Palmitoleyl-CoA; Phosphate; Pyrophosphate; Water